Prevotella ruminicola (ewi-byte/CowmunityModel): Glycine, serine and threonine metabolism
Organism: an organism or community that the file does not name
16 reactions and 18 genes.
The model file names no subsystems; reactions are grouped by the subsystem or pathway that their identifiers have in BiGG, VMH, KEGG or MetaCyc, so a group may be only a fragment of its pathway.

reaction | equation | compartment | EC | gene rule | PMID
ATP:L-aspartate 4-phosphotransferase | ATP + L-Aspartate <=> ADP + 4-Phospho-L-aspartate | cytosol_0 | 2.7.2.4 | (fig|81582.3.peg.1731 or fig|81582.3.peg.1789) or fig|81582.3.peg.1569 | -
L-Aspartate-4-semialdehyde:NADP+ oxidoreductase (phosphorylating) | NADPH + H+ + 4-Phospho-L-aspartate => NADP + Phosphate + L-Aspartate4-semialdehyde | cytosol_0 | 1.2.1.11 | fig|81582.3.peg.635 or fig|81582.3.peg.635 | -
L-Homoserine:NAD+ oxidoreductase | NAD + L-Homoserine <=> NADH + H+ + L-Aspartate4-semialdehyde | cytosol_0 | 1.1.1.3 | fig|81582.3.peg.1731 or fig|81582.3.peg.1731 | -
L-Homoserine:NADP+ oxidoreductase | NADP + L-Homoserine <=> NADPH + H+ + L-Aspartate4-semialdehyde | cytosol_0 | 1.1.1.3 | fig|81582.3.peg.1731 or fig|81582.3.peg.1731 | -
O phospho L serine phosphohydrolase | H2O + phosphoserine => Phosphate + L-Serine | cytosol_0 | 3.1.3.3 | fig|81582.3.peg.1489 or fig|81582.3.peg.1033 | -
L-serine ammonia-lyase | L-Serine => Pyruvate + NH3 | cytosol_0 | 4.2.1.13, 4.3.1.17, 4.3.1.19 | - | -
5,10-Methylenetetrahydrofolate:glycine hydroxymethyltransferase | H2O + Glycine + 5-10-Methylenetetrahydrofolate <=> L-Serine + Tetrahydrofolate | cytosol_0 | 2.1.2.1 | fig|81582.3.peg.211 | -
L serine hydro lyase adding 1 C indol 3 ylglycerol 3 phosphate L tryptophan and glyceraldehyde 3 phosphate forming | L-Serine + Indoleglycerol phosphate => H2O + L-Tryptophan + Glyceraldehyde3-phosphate | cytosol_0 | 4.2.1.20 | fig|81582.3.peg.2280 and fig|81582.3.peg.2274 | -
S aminomethyldihydrolipoylprotein 6S tetrahydrofolate aminomethyltransferase ammonia forming | 10-Formyltetrahydrofolate + GAR <=> H+ + Tetrahydrofolate + N-Formyl-GAR | cytosol_0 | 2.1.2.10 | (fig|81582.3.peg.1049 and fig|81582.3.peg.1048) or fig|81582.3.peg.1044 | -
O phospho L homoserine phosphate lyase adding waterL threonine forming | H2O + O-Phospho-L-homoserine => Phosphate + L-Threonine | cytosol_0 | 4.2.3.1, 4.2.99.2 | fig|81582.3.peg.1729 | -
L threonine acetaldehyde lyase glycine forming | L-Threonine <=> Glycine + Acetaldehyde | cytosol_0 | 4.1.2.5 | fig|81582.3.peg.547 | -
glycine:oxygen oxidoreductase (deaminating) R00366 | H2O + O2 + Glycine <=> NH3 + H2O2 + Glyoxalate | cytosol_0 | 1.4.3.19, 1.4.3.2, 1.4.3.3 | - | -
L threonine ammonia lyase 2 oxobutanoate forming | L-Threonine => NH3 + 2-Oxobutyrate | cytosol_0 | 4.3.1.19 | unknown gene | -
ATP:(R)-glycerate 3-phosphotransferase | H+ + Glucose-1-phosphate + 1,3-Bisphospho-D-glycerate <=> 3-Phosphoglycerate + alpha-D-glucose-1,6-biphosphate | cytosol_0 | 2.7.1.31 | fig|81582.3.peg.181 | -
3-Phospho-D-glycerate:NAD+ 2-oxidoreductase | NAD + 3-Phosphoglycerate <=> NADH + H+ + 3-Phosphonooxypyruvate | cytosol_0 | 1.1.1.95 | fig|81582.3.peg.185 or fig|81582.3.peg.1931 | -
3-Phosphoserine:2-oxoglutarate aminotransferase | 2-Oxoglutarate + phosphoserine <=> L-Glutamate + 3-Phosphonooxypyruvate | cytosol_0 | 2.6.1.52 | fig|81582.3.peg.1932 | -

Genes: fig|81582.3.peg.1731, fig|81582.3.peg.1789, fig|81582.3.peg.1569, fig|81582.3.peg.1489, fig|81582.3.peg.1033, fig|81582.3.peg.547, fig|81582.3.peg.211, fig|81582.3.peg.1729, fig|81582.3.peg.185, fig|81582.3.peg.1931, fig|81582.3.peg.181, fig|81582.3.peg.635, fig|81582.3.peg.2280, fig|81582.3.peg.2274, fig|81582.3.peg.1932, fig|81582.3.peg.1049, fig|81582.3.peg.1048, fig|81582.3.peg.1044